Cardiolipin Biosynthesis CL(15:0/i-16:0/17:0/24:0) (SMP0663630)

Organism: Rattus norvegicus
Category: Metabolite Pathway / Metabolic
Propagated by homology from SMP0223117

Summary:
Cardiolipin (CL) is an important component of the inner mitochondrial membrane where it constitutes about 20% of the total lipid composition. It is essential for the optimal function of numerous enzymes that are involved in mitochondrial energy metabolism (Wikipedia). Cardiolipin biosynthesis occurs mainly in the mitochondria, but there also exists an alternative synthesis route for CDP-diacylglycerol that takes place in the endoplasmic reticulum. This second route may supplement this pathway. All membrane-localized enzymes are coloured dark green in the image. First, dihydroxyacetone phosphate (or glycerone phosphate) from glycolysis is used by the cytosolic enzyme glycerol-3-phosphate dehydrogenase [NAD(+)] to synthesize sn-glycerol 3-phosphate. Second, the mitochondrial outer membrane enzyme glycerol-3-phosphate acyltransferase esterifies an acyl-group to the sn-1 position of sn-glycerol 3-phosphate to form 1-acyl-sn-glycerol 3-phosphate (lysophosphatidic acid or LPA). Third, the enzyme 1-acyl-sn-glycerol-3-phosphate acyltransferase converts LPA into phosphatidic acid (PA or 1,2-diacyl-sn-glycerol 3-phosphate) by esterifying an acyl-group to the sn-2 position of the glycerol backbone. PA is then transferred to the inner mitochondrial membrane to continue cardiolipin synthesis. Fourth, magnesium-dependent phosphatidate cytidylyltransferase catalyzes the conversion of PA into CDP-diacylglycerol. Fifth, CDP-diacylglycerol--glycerol-3-phosphate 3-phosphatidyltransferase synthesizes phosphatidylglycerophosphate (PGP). Sixth, phosphatidylglycerophosphatase and protein-tyrosine phosphatase dephosphorylates PGP to form phosphatidylglycerol (PG). Last, cardiolipin synthase catalyzes the synthesis of cardiolipin by transferring a phosphatidyl group from a second CDP-diacylglycerol to PG. It requires a divalent metal cation cofactor.

References:
PMID 15057822, PMID 22673903, PMID 15489334, PMID 15632090